Vitamin B2 metabolism in Enterobacter timonensis DSM 101775
Subsystem of AGORA2 Enterobacter timonensis DSM 101775, a genome-scale metabolic model of Enterobacter timonensis DSM 101775, version 2.01. It holds 13 reactions and 14 genes.

1. 3,4-Dihydroxy-2-butanone-4-phosphate synthase, EC 4.1.99.12
   D-ribulose 5-phosphate(2-) -> 3,4-dihydroxy-2-butanone 4-phosphate + Formate + H+  (cytosol)
   Genes: BN3796_RS04485

2. riboflavin synthase, EC 2.5.1.9
   4-(1-D-Ribitylamino)-5-aminouracil + 3,4-dihydroxy-2-butanone 4-phosphate -> 6,7-Dimethyl-8-(1-D-ribityl)lumazine + 2 H2O + phosphate  (cytosol)
   Genes: BN3796_RS09955

3. riboflavin synthase, EC 2.5.1.9
   2 6,7-Dimethyl-8-(1-D-ribityl)lumazine -> 4-(1-D-Ribitylamino)-5-aminouracil + Riboflavin  (cytosol)
   Genes: BN3796_RS13780

4. Riboflavin Kinase, EC 2.7.1.26
   ATP + Riboflavin -> ADP + FMN + H+  (cytosol)
   Genes: BN3796_RS08450

5. FMN Adenylyltransferase, EC 2.7.7.2
   ATP + FMN + H+ -> FAD + Diphosphate  (cytosol)
   Genes: BN3796_RS08450

6. FMN reductase, EC 1.5.1.29
   FMN + H+ + NADPH -> Reduced FMN + NADP+  (cytosol)
   Genes: BN3796_RS12320

7. Ferroxidase, EC 1.16.3.1
   4 Fe2+ + 4 H+ + O2 -> 4 Fe3+ + 2 H2O  (cytosol)
   Genes: BN3796_RS03165

8. GTP cyclohydrolase II, EC 3.5.4.25
   GTP + 3 H2O -> 2,5-Diamino-6-hydroxy-4-(5-phosphoribosylamino)-pyrimidine + Formate + 2 H+ + Diphosphate  (cytosol)
   Genes: BN3796_RS14155

9. diaminohydroxyphosphoribosylaminopyrimidine deaminase, EC 3.5.4.26
   2,5-Diamino-6-hydroxy-4-(5-phosphoribosylamino)-pyrimidine + H2O + H+ -> 5-Amino-6-(5-phosphoribosylamino)uracil + Ammonium  (cytosol)
   Genes: BN3796_RS09950

10. 5-amino-6-(5-phosphoribosylamino)uracil reductase, EC 1.1.1.193
   5-Amino-6-(5-phosphoribosylamino)uracil + H+ + NADPH -> 5-Amino-6-(5-phosphoribitylamino)uracil + NADP+  (cytosol)
   Genes: BN3796_RS09950

11. pyrimidine phosphatase, EC 3.1.3.-
   5-Amino-6-(5-phosphoribitylamino)uracil + H2O -> 4-(1-D-Ribitylamino)-5-aminouracil + phosphate  (cytosol)
   Genes: BN3796_RS11670 or BN3796_RS00705

12. GTP diphosphokinase, EC 2.7.6.5
   ATP + GTP -> AMP + Guanosine 3-diphosphate 5-triphosphate + H+  (cytosol)
   Genes: BN3796_RS05425 or BN3796_RS01670

13. 5-Nucleotidase (dTMP), EC 3.1.3.35, 3.1.3.5, 3.1.3.89
   H2O + NMN -> phosphate + N-Ribosylnicotinamide  (cytosol)
   Genes: BN3796_RS10365 or BN3796_RS05530

Genes: BN3796_RS09950, BN3796_RS04485, BN3796_RS03165, BN3796_RS08450, BN3796_RS12320, BN3796_RS14155, BN3796_RS05425, BN3796_RS01670, BN3796_RS10365, BN3796_RS05530, BN3796_RS11670, BN3796_RS00705, BN3796_RS09955, BN3796_RS13780